One subsystem of 1806053.29 (emmamglass/Bacterial_Pathogens_GENRE_Database), a genome-scale metabolic model of Corynebacterium diphtheriae bv. mitis: 13 reactions and 4 genes.
The model file names no subsystems; reactions are grouped by the subsystem or pathway that their identifiers have in BiGG, VMH, KEGG or MetaCyc, so a group may be only a fragment of its pathway.
The model names genes by KEGG entries, such as dex:HWD60_13890. These are probably homologs, not this organism's own genes.

1. (3S)-3-Hydroxyacyl-CoA hydro-lyase, EC 4.2.1.-, 4.2.1.134, 4.2.1.17
   (S)-3-Hydroxyacyl-CoA <-> trans-2-Enoyl-CoA + H2O  (cytosol)
   Genes: dex:HWD60_13890

2. 3-Hydroxyacyl-Coa Dehydrogenase (C16:0), EC 1.1.1.211, 1.1.1.35
   3-Oxopalmitoyl-CoA + NADH + H+ <-> NAD + (S)-3-Hydroxyhexadecanoyl-CoA  (cytosol)
   Genes: cbw:RR42_s3042

3. Enoyl-Coa Hydratase (C16:0), EC 4.2.1.17, 4.2.1.74
   (S)-3-Hydroxyhexadecanoyl-CoA <-> (2E)-Hexadecenoyl-CoA + H2O  (cytosol)
   Genes: cdz:CD31A_0823 or dex:HWD60_13890 or cdp:CD241_0797

4. 3-Hydroxyacyl-Coa Dehydrogenase (C8:0), EC 1.1.1.211, 1.1.1.35
   3-Oxooctanoyl-CoA + NADH + H+ <-> NAD + (S)-Hydroxyoctanoyl-CoA  (cytosol)
   Genes: cbw:RR42_s3042

5. Enoyl-Coa Hydratase (C8:0), EC 4.2.1.17, 4.2.1.74
   (S)-Hydroxyoctanoyl-CoA <-> (2E)-Octenoyl-CoA + H2O  (cytosol)
   Genes: cdz:CD31A_0823 or dex:HWD60_13890 or cdp:CD241_0797

6. 3-Hydroxyacyl-Coa Dehydrogenase (C10:0), EC 1.1.1.211, 1.1.1.35
   3-Oxodecanoyl-CoA + NADH + H+ <-> NAD + (S)-Hydroxydecanoyl-CoA  (cytosol)
   Genes: cbw:RR42_s3042

7. Enoyl-Coa Hydratase (C10:0), EC 4.2.1.17, 4.2.1.74
   (S)-Hydroxydecanoyl-CoA <-> (2E)-Decenoyl-CoA + H2O  (cytosol)
   Genes: cdz:CD31A_0823 or dex:HWD60_13890 or cdp:CD241_0797

8. 3-Hydroxyacyl-Coa Dehydrogenase (C12:0), EC 1.1.1.211, 1.1.1.35
   3-Oxododecanoyl-CoA + NADH + H+ <-> NAD + (S)-3-Hydroxydodecanoyl-CoA  (cytosol)
   Genes: cbw:RR42_s3042

9. Enoyl-Coa Hydratase (C12:0), EC 4.2.1.17, 4.2.1.74
   (S)-3-Hydroxydodecanoyl-CoA <-> (2E)-Dodecenoyl-CoA + H2O  (cytosol)
   Genes: cdz:CD31A_0823 or dex:HWD60_13890 or cdp:CD241_0797

10. 3-Hydroxyacyl-Coa Dehydrogenase (C6:0), EC 1.1.1.211, 1.1.1.35
   3-Oxohexanoyl-CoA + NADH + H+ <-> NAD + (S)-Hydroxyhexanoyl-CoA  (cytosol)
   Genes: cbw:RR42_s3042

11. Enoyl-Coa Hydratase (C6:0), EC 4.2.1.-, 4.2.1.17, 4.2.1.74
   (S)-Hydroxyhexanoyl-CoA <-> H2O + (2E)-Hexenoyl-CoA  (cytosol)
   Genes: cdz:CD31A_0823 or dex:HWD60_13890 or cdp:CD241_0797

12. 3-Hydroxyacyl-Coa Dehydrogenase (C14:0), EC 1.1.1.211, 1.1.1.35
   3-Oxotetradecanoyl-CoA + NADH + H+ <-> NAD + (S)-3-Hydroxytetradecanoyl-CoA  (cytosol)
   Genes: cbw:RR42_s3042

13. Enoyl-Coa Hydratase (C14:0), EC 4.2.1.17, 4.2.1.74
   (S)-3-Hydroxytetradecanoyl-CoA <-> (2E)-Tetradecenoyl-CoA + H2O  (cytosol)
   Genes: cdz:CD31A_0823 or dex:HWD60_13890 or cdp:CD241_0797

Genes: cdz:CD31A_0823, dex:HWD60_13890, cdp:CD241_0797, cbw:RR42_s3042

Subsystem: Fatty acid elongation